Folate Metabolism in Escherichia coli str. K-12 substr. MG1655
Subsystem of Ec_iAF1260_anaerobic_glc10_acetate (desmondlun/MOST), a genome-scale metabolic model of Escherichia coli str. K-12 substr. MG1655. It holds 6 reactions and 8 genes.

reaction | equation | compartment | EC | gene rule | PMID
Glycolaldehyde dehydrogenase | Glycolaldehyde + H2O + NAD+ -> Glycolate + 2 H + Nicotinamide adenine dinucleotide reduced | cytosol | 1.2.1.21 | aldA [b1415] | -
formyltetrahydrofolate deformylase | 10 Formyltetrahydrofolate + H2O -> Formate + H + 5 6 7 8 Tetrahydrofolate | cytosol | 3.5.1.10 | purU [b1232] | -
Glycine Cleavage System | Glycine + NAD+ + 5 6 7 8 Tetrahydrofolate -> CO2 + 5 10 Methylenetetrahydrofolate + Nicotinamide adenine dinucleotide reduced + Ammonium | cytosol | 1.4.4.2, 1.8.1.4, 2.1.2.10 | gcvH [b2904] and gcvP [b2903] and gcvT [b2905] and lpd [b0116] | -
methylenetetrahydrofolate dehydrogenase NADP | 5 10 Methylenetetrahydrofolate + NADP+ <-> 5 10 Methenyltetrahydrofolate + Nicotinamide adenine dinucleotide phosphate reduced | cytosol | 1.5.1.5 | folD [b0529] | -
methenyltetrahydrofolate cyclohydrolase | H2O + 5 10 Methenyltetrahydrofolate <-> 10 Formyltetrahydrofolate + H | cytosol | 3.5.4.9 | folD [b0529] | -
5 10 methylenetetrahydrofolate reductase NADH | 2 H + 5 10 Methylenetetrahydrofolate + Nicotinamide adenine dinucleotide reduced -> 5 Methyltetrahydrofolate + NAD+ | cytosol | 1.5.1.20 | metF [b3941] | -

Genes: purU, aldA, gcvH, gcvP, gcvT, lpd, folD, metF